One subsystem of Path2Models BMID000000140995, a genome-scale metabolic model of Caldicellulosiruptor bescii (strain ATCC BAA-1888 / DSM 6725 / Z-1320): 20 reactions and 30 genes.
The model assigns no subsystems; reactions are grouped by the KEGG pathway of their KEGG reaction, so a group may be only a fragment of its pathway. Arrows are two-way because the pipeline did not curate directions.

reaction | equation | compartment | EC | gene rule | PMID
D-fructose-1,6-bisphosphate D-glyceraldehyde-3-phosphate-lyase (glycerone-phosphate-forming) | D-fructofuranose 1,6-bisphosphate(4-) <-> D-glyceraldehyde 3-phosphate + glycerone phosphate | intracellular | 4.1.2.13 | fba [Athe_0621] or ATHE_RS10030 [Athe_1995] or ATHE_RS12035 [Athe_2390] or MetaCyc_GH8H_632_MONOMER or MetaCyc_GH8H_2038_MONOMER or MetaCyc_GH8H_2437_MONOMER | -
D-glyceraldehyde-3-phosphate:NAD+ oxidoreductase (phosphorylating) | H(+) + NADH(2-) + 3-phosphonato-D-glyceroyl phosphate(4-) <-> D-glyceraldehyde 3-phosphate + NAD(+) + phosphate | intracellular | 1.2.1.12, 1.2.1.13, 1.2.1.59 | gap [Athe_1406] or MetaCyc_GH8H_1425_MONOMER | -
D-glyceraldehyde-3-phosphate aldose-ketose-isomerase | glycerone phosphate <-> D-glyceraldehyde 3-phosphate | intracellular | 5.3.1.1 | tpiA [Athe_1405] or MetaCyc_GH8H_1424_MONOMER | -
Sedoheptulose-7-phosphate:D-glyceraldehyde-3-phosphate glycolaldehyde transferase | sedoheptulose 7-phosphate(2-) + D-glyceraldehyde 3-phosphate <-> D-xylulose 5-phosphate(2-) + D-ribose 5-phosphate | intracellular | 2.2.1.1 | ATHE_RS10345 [Athe_2059] or ATHE_RS10350 [Athe_2060] or ATHE_RS11725 [Athe_2328] or MetaCyc_GH8H_715_MONOMER or MetaCyc_GH8H_2101_MONOMER | -
D-ribose-5-phosphate aldose-ketose-isomerase | D-ribulose 5-phosphate(2-) <-> D-ribose 5-phosphate | intracellular | 5.3.1.20, 5.3.1.6 | rpiB [Athe_0632] or MetaCyc_GH8H_643_MONOMER | -
D-Ribulose-5-phosphate 3-epimerase | D-xylulose 5-phosphate(2-) <-> D-ribulose 5-phosphate(2-) | intracellular | 5.1.3.1 | rpe [Athe_1047] or MetaCyc_GH8H_1066_MONOMER | -
D-Fructose 6-phosphate:D-glyceraldehyde-3-phosphate glycolaldehyde transferase | D-xylulose 5-phosphate(2-) + D-erythrose 4-phosphate(2-) <-> D-glyceraldehyde 3-phosphate + beta-D-fructofuranose 6-phosphate(2-) | intracellular | 2.2.1.1 | ATHE_RS10345 [Athe_2059] or ATHE_RS10350 [Athe_2060] or ATHE_RS11725 [Athe_2328] or MetaCyc_GH8H_715_MONOMER or MetaCyc_GH8H_2101_MONOMER | -
D-glyceraldehyde-3-phosphate:NADP+ oxidoreductase (phosphorylating) | H(+) + 3-phosphonato-D-glyceroyl phosphate(4-) + NADPH <-> NADP(+) + D-glyceraldehyde 3-phosphate + phosphate | intracellular | 1.2.1.13, 1.2.1.59 | gap [Athe_1406] | -
D-Xylulose 5-phosphate D-glyceraldehyde-3-phosphate-lyase (adding phosphate; acetyl-phosphate-forming) | H2O + acetyl phosphate(2-) + D-glyceraldehyde 3-phosphate <-> D-xylulose 5-phosphate(2-) + phosphate | intracellular | 4.1.2.22, 4.1.2.9 | - | -
(S)-Malate:NADP+ oxidoreductase(oxaloacetate-decarboxylating) | CO(2) + pyruvate + NADPH <-> NADP(+) + (S)-malate | intracellular | 1.1.1.38, 1.1.1.39, 1.1.1.40, 4.1.1.3 | MetaCyc_GH8H_1081_MONOMER | -
(S)-malate:NAD+ oxidoreductase (decarboxylating) | NAD(+) + (S)-malate <-> NADH(2-) + CO(2) + pyruvate | intracellular | 1.1.1.38, 1.1.1.39, 1.1.1.40, 4.1.1.3 | ATHE_RS05315 [Athe_1062] or MetaCyc_GH8H_1081_MONOMER | -
ATP:oxaloacetate carboxy-lyase (transphosphorylating;phosphoenolpyruvate-forming) | CO(2) + ADP + phosphoenolpyruvate <-> ATP + oxaloacetate | intracellular | 4.1.1.49 | ATHE_RS01910 [Athe_0393] | -
L-Aspartate:2-oxoglutarate aminotransferase | oxaloacetate + L-glutamate <-> 2-oxoglutarate + L-aspartate(1-) | intracellular | 2.6.1.1 | ATHE_RS05645 [Athe_1128] or MetaCyc_GH8H_557_MONOMER | -
L-Alanine:2-oxoglutarate aminotransferase | pyruvate + L-glutamate <-> 2-oxoglutarate + L-alanine zwitterion | intracellular | 2.6.1.2 | ATHE_RS05645 [Athe_1128] | -
phosphate:oxaloacetate carboxy-lyase (adding phosphate;phosphoenolpyruvate-forming) | H(+) + oxaloacetate + phosphate <-> CO(2) + H2O + phosphoenolpyruvate | intracellular | 4.1.1.31 | ATHE_RS01910 [Athe_0393] | -
ATP:pyruvate,phosphate phosphotransferase | pyruvate + ATP + phosphate <-> H(+) + diphosphate(3-) + AMP + phosphoenolpyruvate | intracellular | 2.7.9.1 | ppdK [Athe_1409] or MetaCyc_GH8H_1428_MONOMER | -
(S)-malate:NAD+ oxidoreductase | H(+) + NADH(2-) + oxaloacetate <-> NAD(+) + (S)-malate | intracellular | 1.1.1.299, 1.1.1.37, 1.1.1.38 | MetaCyc_GH8H_1669_MONOMER | -
D-Fructose-1,6-bisphosphate 1-phosphohydrolase | H2O + D-fructofuranose 1,6-bisphosphate(4-) <-> beta-D-fructofuranose 6-phosphate(2-) + phosphate | intracellular | 3.1.3.11 | pfkA [Athe_1265] or ATHE_RS09170 [Athe_1824] or MetaCyc_GH8H_2179_MONOMER | -
Sedoheptulose 1,7-bisphosphate D-glyceraldehyde-3-phosphate-lyase | D-erythrose 4-phosphate(2-) + glycerone phosphate <-> sedoheptulose 1,7-bisphosphate(4-) | intracellular | 4.1.2.-, 4.1.2.13 | fba [Athe_0621] or ATHE_RS10030 [Athe_1995] or ATHE_RS12035 [Athe_2390] | -
ATP:3-phospho-D-glycerate 1-phosphotransferase | 3-phosphonato-D-glyceroyl phosphate(4-) + ADP <-> 3-phospho-D-glycerate + ATP | intracellular | 2.7.2.3 | tpiA [Athe_1405] or MetaCyc_GH8H_1424_MONOMER | -

Genes: fba, ATHE_RS10030, ATHE_RS12035, MetaCyc_GH8H_632_MONOMER, MetaCyc_GH8H_2038_MONOMER, MetaCyc_GH8H_2437_MONOMER, gap, MetaCyc_GH8H_1425_MONOMER, tpiA, MetaCyc_GH8H_1424_MONOMER, ATHE_RS10345, ATHE_RS10350, ATHE_RS11725, MetaCyc_GH8H_715_MONOMER, MetaCyc_GH8H_2101_MONOMER, rpiB, MetaCyc_GH8H_643_MONOMER, rpe, MetaCyc_GH8H_1066_MONOMER, ATHE_RS05645, MetaCyc_GH8H_557_MONOMER, ppdK, MetaCyc_GH8H_1428_MONOMER, ATHE_RS05315, MetaCyc_GH8H_1081_MONOMER, ATHE_RS01910, pfkA, ATHE_RS09170, MetaCyc_GH8H_2179_MONOMER, MetaCyc_GH8H_1669_MONOMER

Subsystem: Carbon fixation in photosynthetic organisms